One subsystem of Path2Models BMID000000141237, a genome-scale metabolic model of Streptococcus gordonii str. Challis substr. CH1: 8 reactions and 6 genes.
The model assigns no subsystems; reactions are grouped by the KEGG pathway of their KEGG reaction, so a group may be only a fragment of its pathway. Arrows are two-way because the pipeline did not curate directions.

1. isocitrate hydro-lyase (cis-aconitate-forming), EC 4.2.1.3
   H2O + cis-aconitate(3-) ⇌ isocitrate(3-)  (intracellular)
   Genes: SGO_1613

2. citrate hydro-lyase (cis-aconitate-forming), EC 4.2.1.3, 4.2.1.4
   H2O + cis-aconitate(3-) ⇌ citrate  (intracellular)
   Genes: SGO_1613

3. acetyl-CoA:oxaloacetate C-acetyltransferase (thioester-hydrolysing), EC 2.3.3.1, 2.3.3.3, 4.1.3.7
   H2O + acetyl-CoA(4-) + oxaloacetate ⇌ H(+) + CoA + citrate  (intracellular)
   Genes: SGO_1612

4. L-Glutamate:ammonia ligase (ADP-forming), EC 6.3.1.2
   H(+) + L-glutamine zwitterion + ADP + phosphate ⇌ NH4(+) + ATP + L-glutamate  (intracellular)
   Genes: SGO_0215

5. ATP:(R)-glycerate 3-phosphotransferase, EC 2.7.1.31
   H(+) + 3-phospho-D-glycerate + ADP ⇌ D-glycerate + ATP  (intracellular)
   Genes: SGO_1429

6. 2-Phosphoglycolate phosphohydrolase, EC 3.1.3.18
   H2O + 2-phosphonatoglycolate(3-) ⇌ glycolate + phosphate  (intracellular)
   Genes: SGO_1988

7. 5,10-Methylenetetrahydrofolate:glycine hydroxymethyltransferase, EC 2.1.2.1
   (6R)-5,10-methylenetetrahydrofolate + H2O + glycine ⇌ L-serine + (6S)-5,6,7,8-tetrahydrofolate  (intracellular)
   Genes: SGO_1151

8. L-Serine:glyoxylate aminotransferase, EC 2.6.1.45
   L-serine + glyoxylate ⇌ glycine + 3-hydroxypyruvate  (intracellular)
   Genes: SGO_1151

Subsystem: Glyoxylate and dicarboxylate metabolism